Pathway: Metabolic pathways - Folsomia candida (part 7 of 10)
KEGG pathway fcd01100
Organism: Folsomia candida (Eukaryotes > Animals > other Arthropods > Springtails)
Projected from a reference pathway through KEGG orthologs, so not all of it need apply to this organism.

Further reactions
Guanosine 3',5'-bis(diphosphate) <=> GDP. Guanosine 3',5'-bis(diphosphate) + H2O <=> GDP + Diphosphate (R00336, EC 3.1.7.2). Catalysed by guanosine-3',5'-bis(diphosphate) 3'-pyrophosphohydrolase: Mesh1 (110854296).
GDP <=> GTP. GTP + Pyruvate <=> GDP + Phosphoenolpyruvate (R00430, EC 2.7.1.40). Catalysed by pyruvate kinase: 110848777.
GTP <=> 3',5'-Cyclic GMP. GTP <=> 3',5'-Cyclic GMP + Diphosphate (R00434, EC 4.6.1.1, 4.6.1.2). Catalysed by adenylate cyclase: 110842084; guanylate cyclase, other: 110845797, 110849136, 110857000, 110858546, 110858548; adenylate cyclase 1: 110861546; adenylate cyclase 2: Adcy2 (110849688); adenylate cyclase 3: 110846307; adenylate cyclase 5: 110843276; adenylate cyclase 10: 110847023; guanylate cyclase soluble subunit alpha: Gycalpha99B (110858207); guanylate cyclase soluble subunit beta: Gycbeta100B (110858060); guanylate cyclase 2F: 110852693, 110852715; atrial natriuretic peptide receptor 1: 110845905, 110858197.
3',5'-Cyclic GMP <=> GMP. 3',5'-Cyclic GMP + H2O <=> GMP (R01234, EC 3.1.4.17, 3.1.4.35). Catalysed by dual 3',5'-cyclic-AMP and -GMP phosphodiesterase 11: 110844269, Pde11 (110845345); calcium/calmodulin-dependent 3',5'-cyclic nucleotide phosphodiesterase: 110858342; retinal rod rhodopsin-sensitive cGMP 3',5'-cyclic phosphodiesterase subunit delta: PrBP (110845792); high affinity cGMP-specific 3',5'-cyclic phosphodiesterase 9: 110847315; cGMP-specific 3',5'-cyclic phosphodiesterase, invertebrate: 110850953; cAMP and cAMP-inhibited cGMP 3',5'-cyclic phosphodiesterase 10: 110848711; cGMP-inhibited 3',5'-cyclic phosphodiesterase A: 110850999.
Xanthosine 5'-phosphate <=> Xanthosine. Xanthosine 5'-phosphate + H2O <=> Xanthosine + Orthophosphate (R02719, EC 3.1.3.5). Catalysed by 5'-nucleotidase: Nt5b, 110858688; 5'-nucleotidase: 110859765.
Xanthosine <=> Xanthine. Xanthosine + Orthophosphate <=> Xanthine + alpha-D-Ribose 1-phosphate (R02297, EC 2.4.2.1). Catalysed by purine-nucleoside phosphorylase: 110848572, 110853109.
1,7-Dimethylxanthine <=> 1,7-Dimethyluric acid. 1,7-Dimethylxanthine + Oxygen + H2O <=> 1,7-Dimethyluric acid + Hydrogen peroxide (R07977, EC 1.17.3.2). Catalysed by xanthine dehydrogenase/oxidase: 110842136, 110845042, ry, 110846051, 110846885, 110850366, 110850372, 110851258, 110853954, 110856936, 110859404, 110860745.
dGTP <=> dGMP. dGTP + H2O <=> dGMP + Diphosphate (R01855, EC 3.6.1.-). Catalysed by XTP/dITP diphosphohydrolase: 110847755.
Deoxyguanosine <=> dGMP. ATP + Deoxyguanosine <=> ADP + dGMP (R01967, EC 2.7.1.145). Catalysed by deoxynucleoside kinase: 110842433.
Deoxyguanosine <=> dGMP. dGMP + H2O <=> Deoxyguanosine + Orthophosphate (R01968, EC 3.1.3.5, 3.1.3.89). Catalysed by 5'-nucleotidase: Nt5b, 110858688; 5'-deoxynucleotidase: 110845739; 5'-nucleotidase: 110859765.
Deoxyguanosine <=> Guanine. Deoxyguanosine + Orthophosphate <=> Guanine + 2-Deoxy-D-ribose 1-phosphate (R01969, EC 2.4.2.1). Catalysed by purine-nucleoside phosphorylase: 110848572, 110853109.
Dihydrofolate <=> Folate. Dihydrofolate + NAD+ <=> Folate + NADH + H+ (R02235, EC 1.5.1.3). Catalysed by dihydrofolate reductase: Dhfr.
Folate <=> Tetrahydrofolate. Tetrahydrofolate + 2 NAD+ <=> Folate + 2 NADH + 2 H+ (R00937, EC 1.5.1.3). Catalysed by dihydrofolate reductase: Dhfr.
Tetrahydrofolate <=> 10-Formyltetrahydrofolate. 10-Formyltetrahydrofolate + NADP+ + H2O <=> Tetrahydrofolate + CO2 + NADPH + H+ (R00941, EC 1.5.1.6). Catalysed by formyltetrahydrofolate dehydrogenase: 110852894.
5,10-Methylenetetrahydrofolate <=> 5-Methyltetrahydrofolate. 5-Methyltetrahydrofolate + NADP+ <=> 5,10-Methylenetetrahydrofolate + NADPH + H+ (R01224, EC 1.5.1.53). Catalysed by methylenetetrahydrofolate reductase (NADPH): 110842614.
Tetrahydrofolate <=> Folinic acid. Folinic acid + L-Glutamate <=> Tetrahydrofolate + N-Formyl-L-glutamate (R03189, EC 2.1.2.5). Catalysed by glutamate formiminotransferase / formiminotetrahydrofolate cyclodeaminase: 110847093, 110862973.
Folinic acid <=> 5,10-Methenyltetrahydrofolate. ATP + Folinic acid + H+ <=> ADP + Orthophosphate + 5,10-Methenyltetrahydrofolate (R02301, EC 6.3.3.2). Catalysed by 5-formyltetrahydrofolate cyclo-ligase: Mthfs (110856707).
5,10-Methenyltetrahydrofolate <=> 5-Formiminotetrahydrofolate. 5-Formiminotetrahydrofolate + H+ <=> 5,10-Methenyltetrahydrofolate + Ammonia (R02302, EC 4.3.1.4). Catalysed by glutamate formiminotransferase / formiminotetrahydrofolate cyclodeaminase: 110847093, 110862973.
Tetrahydrofolate <=> 10-Formyltetrahydrofolate. L-Methionyl-tRNA + 10-Formyltetrahydrofolate <=> Tetrahydrofolate + N-Formylmethionyl-tRNA (R03940, EC 2.1.2.9). Catalysed by methionyl-tRNA formyltransferase: 110844112.
Tetrahydrofolate <=> 5,10-Methenyltetrahydrofolate. 5'-Phosphoribosylglycinamide + 5,10-Methenyltetrahydrofolate + H2O <=> 5'-Phosphoribosyl-N-formylglycinamide + Tetrahydrofolate (R04326, EC 2.1.2.2). Catalysed by phosphoribosylamine--glycine ligase / phosphoribosylglycinamide formyltransferase / phosphoribosylformylglycinamidine cyclo-ligase: Gart.
Folate <=> Tetrahydrofolate. Tetrahydrofolate + 2 NADP+ <=> Folate + 2 NADPH + 2 H+ (R00940, EC 1.5.1.3). Catalysed by dihydrofolate reductase: Dhfr.
Dihydrofolate <=> Folate. Dihydrofolate + NADP+ <=> Folate + NADPH + H+ (R02236, EC 1.5.1.3). Catalysed by dihydrofolate reductase: Dhfr.
Methanethiol <=> Hydrogen sulfide. Methanethiol + Oxygen + H2O <=> Hydrogen sulfide + Formaldehyde + Hydrogen peroxide (R01851, EC 1.8.3.4). Catalysed by methanethiol oxidase: 110858258.
ADP <=> AMP. ADP + H2O <=> AMP + Orthophosphate (R00122, EC 3.6.1.5). Catalysed by apyrase: 110845793.
AMP <=> Adenosine. ATP + Adenosine <=> ADP + AMP (R00185, EC 2.7.1.20). Catalysed by adenosine kinase: Adk2 (110845214), 110858482.
Adenosine <=> Adenine. Adenosine + Orthophosphate <=> Adenine + alpha-D-Ribose 1-phosphate (R01561, EC 2.4.2.1). Catalysed by purine-nucleoside phosphorylase: 110848572, 110853109.
AMP <=> Adenine. AMP + Diphosphate <=> Adenine + 5-Phospho-alpha-D-ribose 1-diphosphate (R00190, EC 2.4.2.7). Catalysed by adenine phosphoribosyltransferase: Aprt (110861329).
P1,P4-Bis(5'-adenosyl)tetraphosphate <=> ATP. P1,P4-Bis(5'-adenosyl)tetraphosphate + H2O <=> ATP + AMP (R00184, EC 3.6.1.17). Catalysed by bis(5'-nucleosidyl)-tetraphosphatase: 110844934, 110846021, 110858643.
ATP <=> 3',5'-Cyclic AMP. ATP <=> 3',5'-Cyclic AMP + Diphosphate (R00089, EC 4.6.1.1). Catalysed by adenylate cyclase: 110842084; adenylate cyclase 1: 110861546; adenylate cyclase 2: Adcy2; adenylate cyclase 3: 110846307; adenylate cyclase 5: 110843276; adenylate cyclase 10: 110847023.
3',5'-Cyclic AMP <=> AMP. 3',5'-Cyclic AMP + H2O <=> AMP (R00191, EC 3.1.4.17, 3.1.4.53). Catalysed by cAMP-specific phosphodiesterase 4: 110859925; dual 3',5'-cyclic-AMP and -GMP phosphodiesterase 11: 110844269, Pde11; calcium/calmodulin-dependent 3',5'-cyclic nucleotide phosphodiesterase: 110858342; high affinity cAMP-specific 3',5'-cyclic phosphodiesterase 7: 110842028; high affinity cAMP-specific and IBMX-insensitive 3',5'-cyclic phosphodiesterase 8: 110852868; cAMP and cAMP-inhibited cGMP 3',5'-cyclic phosphodiesterase 10: 110848711; cGMP-inhibited 3',5'-cyclic phosphodiesterase A: 110850999.
dATP <=> dADP. dATP + Pyruvate <=> dADP + Phosphoenolpyruvate (R01138, EC 2.7.1.40). Catalysed by pyruvate kinase: 110848777.
dADP <=> dAMP. ATP + dAMP <=> ADP + dADP (R01547, EC 2.7.4.3). Catalysed by adenylate kinase: 110843554, Ak1, 110846985, 110849133; adenylate kinase: Ak6.
dAMP <=> Deoxyadenosine. dAMP + H2O <=> Deoxyadenosine + Orthophosphate (R02088, EC 3.1.3.5, 3.1.3.89). Catalysed by 5'-nucleotidase: Nt5b, 110858688; 5'-deoxynucleotidase: 110845739; 5'-nucleotidase: 110859765.
Deoxyadenosine <=> Deoxyinosine. Deoxyadenosine + H2O <=> Deoxyinosine + Ammonia (R02556, EC 3.5.4.4). Catalysed by adenosine deaminase: 110842685; adenosine deaminase CECR1: 110858042.
Deoxyadenosine <=> Adenine. Deoxyadenosine + Orthophosphate <=> Adenine + 2-Deoxy-D-ribose 1-phosphate (R02557, EC 2.4.2.1). Catalysed by purine-nucleoside phosphorylase: 110848572, 110853109.
dAMP <=> Deoxyadenosine. ATP + Deoxyadenosine <=> ADP + dAMP (R02089, EC 2.7.1.145). Catalysed by deoxynucleoside kinase: 110842433.
Sulfite <=> Sulfate. Sulfite + Oxygen + H2O <=> Sulfate + Hydrogen peroxide (R00533, EC 1.8.3.1). Catalysed by sulfite oxidase: 110841652, 110848178, 110850341, 110857295.
Hydrogen sulfide <=> S-Sulfanylglutathione. Hydrogen sulfide + Glutathione + Quinone <=> S-Sulfanylglutathione + Hydroquinone (R11929, EC 1.8.5.8). Catalysed by eukaryotic sulfide quinone oxidoreductase: Sqor (110862606).
S-Sulfanylglutathione <=> Sulfite. S-Sulfanylglutathione + Oxygen + H2O <=> Glutathione + Sulfite (R08678, EC 1.13.11.18). Catalysed by sulfur dioxygenase: 110848557, sprt (110861797).
L-Methionine <=> L-Methionine S-oxide. L-Methionine + Thioredoxin disulfide + H2O <=> L-Methionine S-oxide + Thioredoxin (R02025, EC 1.8.4.14). Catalysed by L-methionine (R)-S-oxide reductase: 110851795.
Cob(I)yrinate a,c diamide <=> Adenosyl cobyrinate a,c diamide. Cob(I)yrinate a,c diamide + ATP <=> Adenosyl cobyrinate a,c diamide + Triphosphate (R05220, EC 2.5.1.17). Catalysed by cob(I)alamin adenosyltransferase: 110851289.
1-(5'-Phosphoribosyl)-5-amino-4-imidazolecarboxamide <=> 5-Amino-4-imidazolecarboxyamide. 1-(5'-Phosphoribosyl)-5-amino-4-imidazolecarboxamide + Diphosphate <=> 5-Amino-4-imidazolecarboxyamide + 5-Phospho-alpha-D-ribose 1-diphosphate (R04378, EC 2.4.2.7). Catalysed by adenine phosphoribosyltransferase: Aprt.
Hypoxanthine <=> Deoxyinosine. Deoxyinosine + Orthophosphate <=> Hypoxanthine + 2-Deoxy-D-ribose 1-phosphate (R02748, EC 2.4.2.1). Catalysed by purine-nucleoside phosphorylase: 110848572, 110853109.
Dimethylallyl diphosphate <=> tRNA containing 6-isopentenyladenosine. Dimethylallyl diphosphate + tRNA adenine <=> Diphosphate + tRNA containing 6-isopentenyladenosine (R01122, EC 2.5.1.75). Catalysed by tRNA dimethylallyltransferase: 110846257.
3-Methyl-2-oxobutanoic acid <=> [Dihydrolipoyllysine-residue (2-methylpropanoyl)transferase] S-(2-methylpropanoyl)dihydrolipoyllysine. 3-Methyl-2-oxobutanoic acid + Enzyme N6-(lipoyl)lysine <=> [Dihydrolipoyllysine-residue (2-methylpropanoyl)transferase] S-(2-methylpropanoyl)dihydrolipoyllysine + CO2 (R01701, EC 1.2.4.4). Catalysed by 2-oxoisovalerate dehydrogenase E1 component subunit alpha: BckdhA; 2-oxoisovalerate dehydrogenase E1 component subunit beta: BckdhB.
2-Oxobutanoate <=> 2-(alpha-Hydroxypropyl)thiamine diphosphate. 2-Oxobutanoate + Thiamin diphosphate <=> 2-(alpha-Hydroxypropyl)thiamine diphosphate + CO2 (R10996, EC 1.2.4.4). Catalysed by 2-oxoisovalerate dehydrogenase E1 component subunit alpha: BckdhA; 2-oxoisovalerate dehydrogenase E1 component subunit beta: BckdhB.
2-(alpha-Hydroxypropyl)thiamine diphosphate <=> Enzyme N6-(S-propyldihydrolipoyl)lysine. 2-(alpha-Hydroxypropyl)thiamine diphosphate + Enzyme N6-(lipoyl)lysine <=> Enzyme N6-(S-propyldihydrolipoyl)lysine + Thiamin diphosphate (R10997, EC 1.2.4.4). Catalysed by 2-oxoisovalerate dehydrogenase E1 component subunit alpha: BckdhA; 2-oxoisovalerate dehydrogenase E1 component subunit beta: BckdhB.
(S)-3-Methyl-2-oxopentanoic acid <=> [Dihydrolipoyllysine-residue (2-methylpropanoyl)transferase] S-(2-methylbutanoyl)dihydrolipoyllysine. (S)-3-Methyl-2-oxopentanoic acid + Enzyme N6-(lipoyl)lysine <=> [Dihydrolipoyllysine-residue (2-methylpropanoyl)transferase] S-(2-methylbutanoyl)dihydrolipoyllysine + CO2 (R04225, EC 1.2.4.4). Catalysed by 2-oxoisovalerate dehydrogenase E1 component subunit alpha: BckdhA; 2-oxoisovalerate dehydrogenase E1 component subunit beta: BckdhB.
(S)-2-Methylbutanoyl-CoA <=> [Dihydrolipoyllysine-residue (2-methylpropanoyl)transferase] S-(2-methylbutanoyl)dihydrolipoyllysine. (S)-2-Methylbutanoyl-CoA + Enzyme N6-(dihydrolipoyl)lysine <=> CoA + [Dihydrolipoyllysine-residue (2-methylpropanoyl)transferase] S-(2-methylbutanoyl)dihydrolipoyllysine (R03174, EC 2.3.1.168). Catalysed by 2-oxoisovalerate dehydrogenase E2 component (dihydrolipoyl transacylase): Dbct.
D-Fructose <=> D-Fructose 6-phosphate. ATP + D-Fructose <=> ADP + D-Fructose 6-phosphate (R00760, EC 2.7.1.1). Catalysed by hexokinase: 110852866, 110859816.
D-Fructose <=> D-Fructose 1-phosphate. ATP + D-Fructose <=> ADP + D-Fructose 1-phosphate (R00866, EC 2.7.1.3). Catalysed by ketohexokinase: 110853817.
D-Fructose 1-phosphate <=> Glycerone phosphate. D-Fructose 1-phosphate <=> Glycerone phosphate + D-Glyceraldehyde (R02568, EC 4.1.2.13). Catalysed by fructose-bisphosphate aldolase, class I: Ald1.
alpha-D-Glucose <=> beta-D-Glucose (R01602, EC 5.1.3.3). Catalysed by aldose 1-epimerase: 110844935, 110859190, 110861152.
beta-D-Glucose <=> beta-D-Glucose 6-phosphate. ATP + beta-D-Glucose <=> ADP + beta-D-Glucose 6-phosphate (R01600, EC 2.7.1.1). Catalysed by hexokinase: 110852866, 110859816.
alpha-D-Glucose <=> Dextrin. Dextrin + H2O <=> D-Glucose + Dextrin (R01791, EC 3.2.1.3). Catalysed by maltase-glucoamylase: 110843079.
(Man)1 (Ser/Thr)1 <=> (GlcNAc)1 (Man)1 (Ser/Thr)1. UDP-N-acetyl-D-glucosamine + G13027 <=> UDP + G13026 (R07619, EC 2.4.1.-). Catalysed by beta-1,2-N-acetylglucosaminyltransferase: 110850749.
CMP <=> Cytidine. CMP + H2O <=> Cytidine + Orthophosphate (R00511, EC 3.1.3.5, 3.1.3.91). Catalysed by 5'-nucleotidase: Nt5b, 110858688; 5'-nucleotidase: 110859765; 7-methylguanosine nucleotidase: 110855884, 110856554, 110858463.
Cytidine <=> Uridine. Cytidine + H2O <=> Uridine + Ammonia (R01878, EC 3.5.4.5). Catalysed by cytidine deaminase: 110851329.
Malonate <=> Malonyl-CoA. ATP + Malonate + CoA <=> AMP + Diphosphate + Malonyl-CoA (R12300, EC 6.2.1.76, 6.2.1.-). Catalysed by malonyl-CoA/methylmalonyl-CoA synthetase: Acsf3.
Uracil <=> Pseudouridine 5'-phosphate. Uracil + D-Ribose 5-phosphate <=> Pseudouridine 5'-phosphate + H2O (R01055, EC 4.2.1.70). Catalysed by pseudouridylate synthase: 110852062.
CMP <=> Cytidine. ATP + Cytidine <=> ADP + CMP (R00513, EC 2.7.1.48). Catalysed by uridine kinase: Uck (110846296), l(2)k01209 (110854066).
CMP <=> Cytidine. UTP + Cytidine <=> UDP + CMP (R00516). Catalysed by uridine kinase: Uck, l(2)k01209.
CMP <=> Cytidine. GTP + Cytidine <=> GDP + CMP (R00517, EC 2.7.1.48). Catalysed by uridine kinase: Uck, l(2)k01209.
CMP <=> Cytidine. dATP + Cytidine <=> dADP + CMP (R01548). Catalysed by uridine kinase: Uck, l(2)k01209.
CMP <=> Cytidine. dGTP + Cytidine <=> dGDP + CMP (R02091). Catalysed by uridine kinase: Uck, l(2)k01209.
CMP <=> Cytidine. dCTP + Cytidine <=> dCDP + CMP (R02371). Catalysed by uridine kinase: Uck, l(2)k01209.
CMP <=> Cytidine. dUTP + Cytidine <=> dUDP + CMP (R02372). Catalysed by uridine kinase: Uck, l(2)k01209.
CTP <=> CDP. CTP + H2O <=> CDP + Orthophosphate (R00569, EC 3.6.1.5). Catalysed by apyrase: 110845793.
CDP <=> CMP. ATP + CMP <=> ADP + CDP (R00512, EC 2.7.4.14). Catalysed by UMP-CMP kinase: Dak1; UMP-CMP kinase 2, mitochondrial: 110846071.
CDP <=> CMP. CDP + H2O <=> CMP + Orthophosphate (R00514, EC 3.6.1.5). Catalysed by apyrase: 110845793.
UTP <=> UDP. UTP + H2O <=> UDP + Orthophosphate (R00159, EC 3.6.1.5). Catalysed by apyrase: 110845793.
dUDP <=> dUMP. ATP + dUMP <=> ADP + dUDP (R02098, EC 2.7.4.9). Catalysed by dTMP kinase: 110842962.
dUMP <=> dCMP. dCMP + H2O <=> dUMP + Ammonia (R01663, EC 3.5.4.12). Catalysed by dCMP deaminase: 110846160.
D-Proline <=> 1-Pyrroline-2-carboxylate. D-Proline + Oxygen <=> 1-Pyrroline-2-carboxylate + Hydrogen peroxide (R02894, EC 1.4.3.3). Catalysed by D-amino-acid oxidase: Daao2.
Cadaverine <=> 5-Aminopentanal. Cadaverine + H2O + Oxygen <=> 5-Aminopentanal + Ammonia + Hydrogen peroxide (R06740, EC 1.4.3.21). Catalysed by primary-amine oxidase: 110842078, 110842576, 110845559, 110845637, 110846525, 110847125, 110850435, 110852156, 110856344, 110856346, 110857450, 110857933, 110860099, 110862383, 110862987.
(S)-2,3,4,5-Tetrahydropyridine-2-carboxylate <=> L-Pipecolate. L-Pipecolate + Oxygen <=> (S)-2,3,4,5-Tetrahydropyridine-2-carboxylate + Hydrogen peroxide (R02204, EC 1.5.3.7). Catalysed by sarcosine oxidase / L-pipecolate oxidase: 110844493.
L-Serine <=> Dehydroalanine. L-Serine <=> Dehydroalanine + H2O (R00590, EC 4.3.1.17). Catalysed by L-serine/L-threonine ammonia-lyase: 110844977, 110853045, 110857575.
L-Serine <=> L-Cysteine. L-Serine + Hydrogen sulfide <=> L-Cysteine + H2O (R00891, EC 4.2.1.22). Catalysed by cystathionine beta-synthase: 110842873, 110842983, 110849067.
L-Serine <=> 5,10-Methylenetetrahydromethanopterin. L-Serine + 5,6,7,8-Tetrahydromethanopterin <=> 5,10-Methylenetetrahydromethanopterin + Glycine + H2O (R09099, EC 2.1.2.1). Catalysed by glycine hydroxymethyltransferase: Shmt.
UDP-N-acetyl-alpha-D-glucosamine <=> Chitin. UDP-N-acetyl-alpha-D-glucosamine + Chitin <=> UDP + Chitin (R02335, EC 2.4.1.16). Catalysed by chitin synthase: 110852047, kkv (110852795), 110859890.
Chitin <=> N-Acetyl-D-glucosamine. Chitin + H2O <=> N-Acetyl-D-glucosamine + Chitin (R01206, EC 3.2.1.14). Catalysed by chitinase: 110842130, 110844070, 110845108, 110845865, 110845932, 110846330, Cht7 (110848073), 110848339, 110848341, 110848628, 110848818, 110848825, 110848836, 110849629, 110849894, 110852369, 110853169, 110853452, 110853648, 110855773, 110856171, 110856475, 110857217, 110857964, 110857990, 110862926.
Chitin <=> Chitobiose. Chitin + H2O <=> Chitobiose + Chitin (R02334, EC 3.2.1.14). Catalysed by chitinase: 110842130, 110844070, 110845108, 110845865, 110845932, 110846330, Cht7, 110848339, 110848341, 110848628, 110848818, 110848825, 110848836, 110849629, 110849894, 110852369, 110853169, 110853452, 110853648, 110855773, 110856171, 110856475, 110857217, 110857964, 110857990, 110862926.
Chitobiose <=> N-Acetyl-D-glucosamine. Chitobiose + H2O <=> 2 N-Acetyl-D-glucosamine (R00022, EC 3.2.1.52). Catalysed by hexosaminidase: 110845680, 110845814, 110846406, 110846442, 110847372, 110848300, 110849162, 110851326, 110854290, 110858173, 110858257, 110858704, 110858770, 110863594.
Uroporphyrinogen I <=> Coproporphyrinogen I. Uroporphyrinogen I <=> Coproporphyrinogen I + 4 CO2 (R04972, EC 4.1.1.37). Catalysed by uroporphyrinogen decarboxylase: Urod.
Heme <=> Biliverdin. Heme + 3 [Reduced NADPH---hemoprotein reductase] + 3 Oxygen <=> Biliverdin + CO + Fe2+ + 3 [Oxidized NADPH---hemoprotein reductase] + 3 H2O (R00311, EC 1.14.14.18). Catalysed by heme oxygenase 2: Ho (110851554).
Heme <=> Cytochrome c. Cytochrome c <=> Apocytochrome c + Heme (R02480, EC 4.4.1.17). Catalysed by cytochrome c heme-lyase: Cchl (110844792).
Heme <=> Heme O. Heme + H2O + trans,trans-Farnesyl diphosphate <=> Heme O + Diphosphate (R07411, EC 2.5.1.141). Catalysed by heme o synthase: Cox10 (110852980).
Heme O <=> Heme A. Heme O + H2O + 2 Acceptor <=> Heme A + 2 Reduced acceptor (R07412, EC 1.17.99.9). Catalysed by heme a synthase: 110856725.
L-Proline <=> Hydroxyproline. L-Proline + 2-Oxoglutarate + Oxygen <=> Hydroxyproline + Succinate + CO2 (R01252, EC 1.14.11.2). Catalysed by prolyl 4-hydroxylase: 110841777, 110843826, 110843904, PH4alphaEFB (110848279), 110848382, 110848954, 110849119, 110850433, 110851313, 110852043, 110853560, 110854279, 110855235, 110856984, 110856994, 110858949, 110859039, 110859046, 110861379, 110862436, 110863170, 110863274.
Hydroxyproline <=> L-1-Pyrroline-3-hydroxy-5-carboxylate. Hydroxyproline + NAD+ <=> L-1-Pyrroline-3-hydroxy-5-carboxylate + NADH + H+ (R03291, EC 1.5.1.2). Catalysed by pyrroline-5-carboxylate reductase: 110861937.
Hydroxyproline <=> L-1-Pyrroline-3-hydroxy-5-carboxylate. Hydroxyproline + NADP+ <=> L-1-Pyrroline-3-hydroxy-5-carboxylate + NADPH + H+ (R03293, EC 1.5.1.2). Catalysed by pyrroline-5-carboxylate reductase: 110861937.
alpha-D-Ribose 1-phosphate <=> D-Ribose 5-phosphate (R01057, EC 5.4.2.2, 5.4.2.7). Catalysed by phosphoglucomutase: Pgm1; phosphoglucomutase / phosphopentomutase: Pgm2a.
UMP <=> Uridine. UMP + H2O <=> Uridine + Orthophosphate (R00963, EC 3.1.3.5). Catalysed by 5'-nucleotidase: Nt5b, 110858688; 5'-nucleotidase: 110859765.
UMP <=> Uridine. UTP + Uridine <=> UDP + UMP (R00967). Catalysed by uridine kinase: Uck, l(2)k01209.
UMP <=> Uridine. GTP + Uridine <=> GDP + UMP (R00968, EC 2.7.1.48). Catalysed by uridine kinase: Uck, l(2)k01209.
UMP <=> Uridine. ITP + Uridine <=> IDP + UMP (R00970). Catalysed by uridine kinase: Uck, l(2)k01209.
UMP <=> Uridine. dGTP + Uridine <=> dGDP + UMP (R01880). Catalysed by uridine kinase: Uck, l(2)k01209.
UMP <=> Uridine. dTTP + Uridine <=> dTDP + UMP (R02097). Catalysed by uridine kinase: Uck, l(2)k01209.
UMP <=> Uridine. dCTP + Uridine <=> dCDP + UMP (R02327). Catalysed by uridine kinase: Uck, l(2)k01209.
UMP <=> Uridine. dUTP + Uridine <=> dUDP + UMP (R02332). Catalysed by uridine kinase: Uck, l(2)k01209.
Riboflavin <=> FMN. FMN + H2O <=> Riboflavin + Orthophosphate (R00548, EC 3.1.3.2). Catalysed by low molecular weight phosphotyrosine protein phosphatase: 110855684, 110861740, 110861745, 110861801; lysosomal acid phosphatase: 110842487, 110842488, 110843159, 110845891, 110847060, 110849712, 110853996, 110856835.
Thiamin diphosphate <=> Thiamin triphosphate. Thiamin diphosphate + ADP <=> Thiamin triphosphate + AMP (R11319, EC 2.7.4.3). Catalysed by adenylate kinase: 110843554, Ak1, 110846985, 110849133.
1-Phosphatidyl-D-myo-inositol <=> Inositol 1-phosphate. 1-Phosphatidyl-D-myo-inositol + H2O <=> Inositol 1-phosphate + 1,2-Diacyl-sn-glycerol (R03332, EC 3.1.4.11, 4.6.1.13). Catalysed by phosphatidylinositol phospholipase C, gamma-1: sl; 1-phosphatidylinositol phosphodiesterase: 110844986, 110856510; phosphatidylinositol phospholipase C, delta: 110844548, 110845159; phosphatidylinositol phospholipase C, beta: Plc21C, norpA.
Inositol 1-phosphate <=> myo-Inositol. Inositol 1-phosphate + H2O <=> myo-Inositol + Orthophosphate (R01185, EC 3.1.3.25). Catalysed by myo-inositol-1(or 4)-monophosphatase: 110853622.
myo-Inositol <=> 2,4,6/3,5-Pentahydroxycyclohexanone. myo-Inositol + NAD+ <=> 2,4,6/3,5-Pentahydroxycyclohexanone + NADH + H+ (R01183, EC 1.1.1.18). Catalysed by myo-inositol 2-dehydrogenase / D-chiro-inositol 1-dehydrogenase: 110843109.
myo-Inositol + CDP-diacylglycerol <=> 1-Phosphatidyl-D-myo-inositol. CDP-diacylglycerol + myo-Inositol <=> CMP + 1-Phosphatidyl-D-myo-inositol (R01802, EC 2.7.8.11). Catalysed by CDP-diacylglycerol--inositol 3-phosphatidyltransferase: Pis (110857987).
1-Phosphatidyl-D-myo-inositol <=> 1-Phosphatidyl-1D-myo-inositol 3-phosphate. ATP + 1-Phosphatidyl-D-myo-inositol <=> ADP + 1-Phosphatidyl-1D-myo-inositol 3-phosphate (R03362, EC 2.7.1.137, 2.7.1.154). Catalysed by phosphatidylinositol 3-kinase: Pi3K59F (110849945); phosphatidylinositol-4-phosphate 3-kinase: Pi3K68D (110850824).
1-Phosphatidyl-D-myo-inositol <=> 1-Phosphatidyl-1D-myo-inositol 3-phosphate. 1-Phosphatidyl-1D-myo-inositol 3-phosphate + H2O <=> 1-Phosphatidyl-D-myo-inositol + Orthophosphate (R03363, EC 3.1.3.67). Catalysed by phosphatidylinositol-3,4,5-trisphosphate 3-phosphatase and dual-specificity protein phosphatase PTEN: Pten (110842984).
1-Phosphatidyl-D-myo-inositol <=> 1-Phosphatidyl-1D-myo-inositol 4-phosphate. 1-Phosphatidyl-1D-myo-inositol 4-phosphate + H2O <=> 1-Phosphatidyl-D-myo-inositol + Orthophosphate (R11680, EC 3.1.3.-). Catalysed by phosphatidylinositol 4-phosphatase: Sac1 (110849106); phosphatidylinositol 4-phosphatase: sp3 (110856668).
1-Phosphatidyl-1D-myo-inositol 4-phosphate <=> 1-Phosphatidyl-D-myo-inositol 4,5-bisphosphate. 1-Phosphatidyl-D-myo-inositol 4,5-bisphosphate + H2O <=> 1-Phosphatidyl-1D-myo-inositol 4-phosphate + Orthophosphate (R04404, EC 3.1.3.36). Catalysed by inositol polyphosphate 5-phosphatase INPP5B/F: Ocrl (110853829); inositol polyphosphate 5-phosphatase INPP5E: INPP5E (110842783); synaptojanin: Synj (110857966).
1-Phosphatidyl-1D-myo-inositol 4-phosphate <=> 1-Phosphatidyl-1D-myo-inositol 3,4-bisphosphate. ATP + 1-Phosphatidyl-1D-myo-inositol 4-phosphate <=> ADP + 1-Phosphatidyl-1D-myo-inositol 3,4-bisphosphate (R05795, EC 2.7.1.154). Catalysed by phosphatidylinositol-4-phosphate 3-kinase: Pi3K68D.
(GlcN)1 (Ino(acyl)-P)1 (Man)3 (EtN)1 (P)1 <=> (GlcN)1 (Ino(acyl)-P)1 (Man)4 (EtN)1 (P)1. Dolichyl phosphate D-mannose + G00149 <=> Dolichyl phosphate + G00140 (R07129, EC 2.4.1.-). Catalysed by GPI mannosyltransferase 4: PIG-Z (110862521).
(GlcN)1 (Ino(acyl)-P)1 (Man)4 (EtN)1 (P)1 <=> (GlcN)1 (Ino(acyl)-P)1 (Man)4 (EtN)2 (P)2. Phosphatidylethanolamine + G00140 <=> 1,2-Diacyl-sn-glycerol + G00141 (R05923, EC 2.7.-.-). Catalysed by GPI ethanolamine phosphate transferase 2/3 subunit F: PIG-F; GPI ethanolamine phosphate transferase 3 subunit O: PIG-O.
(GlcN)1 (Ino(acyl)-P)1 (Man)4 (EtN)2 (P)2 <=> (GlcN)1 (Ino(acyl)-P)1 (Man)4 (EtN)3 (P)3. Phosphatidylethanolamine + G00141 <=> 1,2-Diacyl-sn-glycerol + G00151 (R05924, EC 2.7.-.-). Catalysed by GPI ethanolamine phosphate transferase 2/3 subunit F: PIG-F; ethanolamine phosphate transferase 2 subunit G: PIG-G.
2-Polyprenyl-6-methoxyphenol <=> 2-Polyprenyl-6-methoxy-1,4-benzoquinone. 2-Polyprenyl-6-methoxyphenol + Oxygen <=> 2-Polyprenyl-6-methoxy-1,4-benzoquinone + H2O (R08773, EC 1.14.13.-). Catalysed by 4-hydroxy-3-polyprenylbenzoate 5-hydroxylase / 2-methoxy-6-polyprenylphenol 4-hydroxylase: Coq6.
2-Polyprenyl-6-methoxy-1,4-benzoquinone <=> 2-Polyprenyl-3-methyl-6-methoxy-1,4-benzoquinone. 2-Polyprenyl-6-methoxy-1,4-benzoquinone + S-Adenosyl-L-methionine <=> 2-Polyprenyl-3-methyl-6-methoxy-1,4-benzoquinone + S-Adenosyl-L-homocysteine (R08774). Catalysed by 2-methoxy-6-polyprenyl-1,4-benzoquinol methylase: Coq5.
2-Polyprenyl-3-methyl-6-methoxy-1,4-benzoquinone <=> 2-Polyprenyl-3-methyl-5-hydroxy-6-methoxy-1,4-benzoquinone. 2-Polyprenyl-3-methyl-6-methoxy-1,4-benzoquinone + Reduced acceptor + Oxygen <=> 2-Polyprenyl-3-methyl-5-hydroxy-6-methoxy-1,4-benzoquinone + Acceptor + H2O (R08775, EC 1.14.13.-). Catalysed by 3-demethoxyubiquinol 3-hydroxylase: Coq7.
L-Homocysteine <=> L-Methionine. S-Methyl-L-methionine + L-Homocysteine <=> 2 L-Methionine (R11063, EC 2.1.1.10). Catalysed by homocysteine S-methyltransferase: 110849668.
Sucrose <=> D-Glucose + D-Fructose. Sucrose + H2O <=> D-Fructose + D-Glucose (R00801, EC 3.2.1.20). Catalysed by alpha-glucosidase: 110849515; maltase-glucoamylase: 110843079; lysosomal alpha-glucosidase: 110845863, 110848322.
alpha,alpha-Trehalose <=> D-Glucose. alpha,alpha-Trehalose + H2O <=> 2 D-Glucose (R00010, EC 3.2.1.28). Catalysed by alpha,alpha-trehalase: 110843324, 110844413, 110856722, 110856749.
UDP-glucose <=> alpha,alpha'-Trehalose 6-phosphate. UDP-glucose + alpha-D-Glucose 6-phosphate <=> UDP + alpha,alpha'-Trehalose 6-phosphate (R02737, EC 2.4.1.15). Catalysed by trehalose 6-phosphate synthase/phosphatase: Tps1 (110845250), 110845806.
alpha,alpha'-Trehalose 6-phosphate <=> alpha,alpha-Trehalose. alpha,alpha'-Trehalose 6-phosphate + H2O <=> alpha,alpha-Trehalose + Orthophosphate (R02778, EC 3.1.3.12). Catalysed by trehalose 6-phosphate synthase/phosphatase: Tps1, 110845806.
Cellulose <=> Cellodextrin. Cellulose + H2O <=> Cellulose + Cellodextrin (R11307, EC 3.2.1.4). Catalysed by endoglucanase: 110850135, 110852749, 110852751, 110855862, 110861552, 110862680.
Cellodextrin <=> Cellobiose (R11308, EC 3.2.1.4). Catalysed by endoglucanase: 110850135, 110852749, 110852751, 110855862, 110861552, 110862680.
1,3-beta-D-Glucan <=> D-Glucose. 1,3-beta-D-Glucan + H2O <=> D-Glucose + 1,3-beta-D-Glucan (R00308, EC 3.2.1.58). Catalysed by glucan 1,3-beta-glucosidase: 110848638, 110852044, 110855463.
UDP-glucuronate <=> D-Glucuronate. UDP-glucuronate + H2O <=> UDP + D-Glucuronate (R08615, EC 2.4.1.17). Catalysed by glucuronosyltransferase: 110843353, 110843494, 110845448, 110845627, 110847986, 110850300, 110850464, 110851934, 110852203, 110852242, 110852928, 110852938, 110853241, 110853974, 110854016, 110854376, 110856408, 110857699, 110862151, 110862566.
D-Glucuronolactone <=> D-Glucarate. D-Glucuronolactone + NAD+ + 2 H2O <=> D-Glucarate + NADH + H+ (R02957, EC 1.2.1.3). Catalysed by aldehyde dehydrogenase (NAD+): Aldh, 110855964, 110862347, 110863339; aldehyde dehydrogenase family 7 member A1: Aldh7A1.
(GlcNAc)3 (Man)3 (Asn)1 <=> (GlcNAc)3 (LFuc)1 (Man)3 (Asn)1. GDP-L-fucose + G00014 <=> GDP + G10770 (R09319, EC 2.4.1.68). Catalysed by glycoprotein 6-alpha-L-fucosyltransferase: FucT6, 110850377, 110859471.
(Gal)1 (GlcNAc)3 (LFuc)1 (Man)3 (Asn)1 <=> (Gal)1 (GlcNAc)2 (LFuc)1 (Man)3 (Asn)1. G13057 + H2O <=> N-Acetyl-D-glucosamine + G13058 (R09323, EC 3.2.1.52). Catalysed by hexosaminidase: 110848275, 110856670.
(GlcNAc)3 (LFuc)1 (Man)3 (Asn)1 <=> (GlcNAc)3 (LFuc)2 (Man)3. GDP-L-fucose + G10770 <=> GDP + G05477 (R11318, EC 2.4.1.214). Catalysed by glycoprotein 3-alpha-L-fucosyltransferase: 110843011, 110843249, 110844424, 110849065, 110850423, 110852611, 110852612, 110852710.
(GlcNAc)4 (Man)3 (Xyl)1 (Asn)1 <=> (GlcNAc)4 (LFuc)1 (Man)3 (Xyl)1 (Asn)1. GDP-L-fucose + G00179 <=> GDP + G13056 (R09318, EC 2.4.1.214). Catalysed by glycoprotein 3-alpha-L-fucosyltransferase: 110843011, 110843249, 110844424, 110849065, 110850423, 110852611, 110852612, 110852710.
Indole-3-acetaldehyde <=> Indole-3-acetate. Indole-3-acetaldehyde + NAD+ + H2O <=> Indole-3-acetate + NADH + H+ (R02678, EC 1.2.1.3). Catalysed by aldehyde dehydrogenase (NAD+): Aldh, 110855964, 110862347, 110863339; aldehyde dehydrogenase family 7 member A1: Aldh7A1.
(Indol-3-yl)acetamide <=> Indole-3-acetate. (Indol-3-yl)acetamide + H2O <=> Indole-3-acetate + Ammonia (R03096, EC 3.5.1.4). Catalysed by amidase: 110852038.
